One subsystem of Path2Models BMID000000142663, a genome-scale metabolic model of Glaciecola psychrophila 170: 25 reactions and 33 genes.
The model assigns no subsystems; reactions are grouped by the KEGG pathway of their KEGG reaction, so a group may be only a fragment of its pathway. Arrows are two-way because the pipeline did not curate directions.

1. D-fructose-1,6-bisphosphate D-glyceraldehyde-3-phosphate-lyase (glycerone-phosphate-forming), EC 4.1.2.13
   D-fructofuranose 1,6-bisphosphate(4-) ⇌ D-glyceraldehyde 3-phosphate + glycerone phosphate  (intracellular)
   Genes: C427_1514

2. ATP:D-fructose-6-phosphate 1-phosphotransferase, EC 2.7.1.11
   H(+) + D-fructofuranose 1,6-bisphosphate(4-) + ADP ⇌ ATP + beta-D-fructofuranose 6-phosphate(2-)  (intracellular)
   Genes: C427_3268 or C427_5274

3. D-Fructose-1,6-bisphosphate 1-phosphohydrolase, EC 3.1.3.11
   H2O + D-fructofuranose 1,6-bisphosphate(4-) ⇌ beta-D-fructofuranose 6-phosphate(2-) + phosphate  (intracellular)
   Genes: C427_5274 or C427_3268

4. 3-Phosphoserine:2-oxoglutarate aminotransferase, EC 2.6.1.52
   2-oxoglutarate + O-phospho-L-serine ⇌ 3-phospho-hydroxypyruvate + L-glutamate  (intracellular)
   Genes: C427_0844 or C427_2530

5. 3-Phospho-D-glycerate:NAD+ 2-oxidoreductase, EC 1.1.1.95
   H(+) + NADH(2-) + 3-phospho-hydroxypyruvate ⇌ 3-phospho-D-glycerate + NAD(+)  (intracellular)
   Genes: C427_1491

6. 2-Phospho-D-glycerate 2,3-phosphomutase, EC 5.4.2.1, 5.4.2.4
   3-phospho-D-glycerate ⇌ 2-phospho-D-glycerate  (intracellular)
   Genes: C427_0414 or C427_1088 or C427_4493

7. 2-phospho-D-glycerate hydro-lyase (phosphoenolpyruvate-forming), EC 4.2.1.11
   H2O + phosphoenolpyruvate ⇌ 2-phospho-D-glycerate  (intracellular)
   Genes: C427_1599

8. (S)-malate:NAD+ oxidoreductase, EC 1.1.1.299, 1.1.1.37, 1.1.1.38
   H(+) + NADH(2-) + oxaloacetate ⇌ NAD(+) + (S)-malate  (intracellular)
   Genes: C427_5153

9. Formate:NAD+ oxidoreductase, EC 1.2.1.2
   formate + NAD(+) ⇌ NADH(2-) + CO(2)  (intracellular)
   Genes: C427_0264 or C427_0266 or C427_0267 or C427_0268

10. phosphate:oxaloacetate carboxy-lyase (adding phosphate;phosphoenolpyruvate-forming), EC 4.1.1.31
   H(+) + oxaloacetate + phosphate ⇌ CO(2) + H2O + phosphoenolpyruvate  (intracellular)
   Genes: C427_4843 or C427_1242

11. pyruvate:ferredoxin 2-oxidoreductase (CoA-acetylating), EC 1.2.7.-, 1.2.7.1
   H(+) + CO(2) + reduced ferredoxin + acetyl-CoA(4-) ⇌ CoA + oxidized ferredoxin + pyruvate  (intracellular)
   Genes: C427_1450 or C427_1451 or C427_1452

12. ATP:pyruvate,water phosphotransferase, EC 2.7.9.2
   H2O + pyruvate + ATP ⇌ 2 H(+) + AMP + phosphoenolpyruvate + phosphate  (intracellular)
   Genes: C427_1992 or C427_4557

13. formate:NADP+ oxidoreductase, EC 1.2.1.2, 1.2.1.43
   formate + NADP(+) ⇌ CO(2) + NADPH  (intracellular)
   Genes: C427_0264 or C427_0266 or C427_0267 or C427_0268

14. S-(hydroxymethyl)glutathione dehydrogenase, EC 1.-.-.-, 1.1.1.284
   H(+) + NADH(2-) + S-formylglutathionate(1-) ⇌ S-(hydroxymethyl)glutathione(1-) + NAD(+)  (intracellular)
   Genes: C427_1938 or C427_3955

15. methanol:NAD+ oxidoreductase, EC 1.1.1.244
   H(+) + NADH(2-) + formaldehyde ⇌ methanol + NAD(+)  (intracellular)
   Genes: C427_1211

16. Methanol:oxygen oxidereductase, EC 1.1.3.13
   hydrogen peroxide + formaldehyde ⇌ methanol + dioxygen  (intracellular)
   Genes: C427_1211

17. methanol:ferricytochrome-c oxidoreductase, EC 1.1.2.7
   2 H(+) + 2 ferrocytochrome c + formaldehyde ⇌ methanol + 2 ferricytochrome c  (intracellular)
   Genes: C427_1211

18. O-phospho-L-serine phosphohydrolase, EC 3.1.3.2, 3.1.3.26, 3.1.3.3, 3.1.3.8
   H2O + O-phospho-L-serine ⇌ L-serine + phosphate  (intracellular)
   Genes: C427_3892

19. L-Serine:glyoxylate aminotransferase, EC 2.6.1.45
   L-serine + glyoxylate ⇌ glycine + 3-hydroxypyruvate  (intracellular)
   Genes: C427_2940 or C427_3883

20. 5,10-Methylenetetrahydrofolate:glycine hydroxymethyltransferase, EC 2.1.2.1
   (6R)-5,10-methylenetetrahydrofolate + H2O + glycine ⇌ L-serine + (6S)-5,6,7,8-tetrahydrofolate  (intracellular)
   Genes: C427_3883 or C427_4457

21. 5,10-methylenetetrahydromethanopterin:glycine hydroxymethyltransferase, EC 2.1.2.-, 2.1.2.1
   H2O + glycine + 5,10-methylenetetrahydromethanopterin(3-) ⇌ L-serine + 5,6,7,8-tetrahydromethanopterin(3-)  (intracellular)
   Genes: C427_3883

22. acetyl-CoA:phosphate acetyltransferase, EC 2.3.1.8
   CoA + acetyl phosphate(2-) ⇌ acetyl-CoA(4-) + phosphate  (intracellular)
   Genes: C427_2021

23. Acetate:CoA ligase (AMP-forming), EC 6.2.1.1
   diphosphate(3-) + AMP + acetyl-CoA(4-) ⇌ CoA + acetate + ATP  (intracellular)
   Genes: C427_0349

24. ATP:acetate phosphotransferase, EC 2.7.2.1, 2.7.2.15
   acetyl phosphate(2-) + ADP ⇌ acetate + ATP  (intracellular)
   Genes: C427_2022

25. S-Formylglutathione hydrolase, EC 3.1.2.12
   H2O + S-formylglutathionate(1-) ⇌ H(+) + formate + glutathione  (intracellular)
   Genes: C427_1937

Subsystem: Methane metabolism